88431.0 (lanl/friendlyNets): Arginine and proline metabolism
Organism: Dorea longicatena
15 reactions and 15 genes.
The model file names no subsystems; reactions are grouped by the subsystem or pathway that their identifiers have in BiGG, VMH, KEGG or MetaCyc, so a group may be only a fragment of its pathway.

reaction | equation | compartment | EC | gene rule | PMID
N2-Acetyl-L-ornithine:2-oxoglutarate aminotransferase | 2-Oxoglutarate + N-Acetylornithine <=> 2-Acetamido-5-oxopentanoate + L-Glutamate | cytosol | 2.6.1.11 | WP_118224880.1 | -
Acetyl-CoA:L-glutamate N-acetyltransferase | Acetyl-CoA + L-Glutamate => N-Acetyl-L-glutamate + CoA + H+ | cytosol | 2.3.1.1 | WP_028088319.1 or WP_253584158.1 | -
N2-Acetyl-L-ornithine:L-glutamate N-acetyltransferase | N-Acetylornithine + L-Glutamate <=> Ornithine + N-Acetyl-L-glutamate | cytosol | 2.3.1.35 | WP_028088319.1 | -
L-ornithine ammonia-lyase (cyclizing; L-proline-forming) | Ornithine => NH3 + L-Proline | cytosol | 4.3.1.12 | WP_138376332.1 | -
L-Proline:NADP+ 5-oxidoreductase | NADP + L-Proline <=> 1-Pyrroline-5-carboxylate + NADPH + 2 H+ | cytosol | 1.5.1.2 | WP_118225102.1 | -
L-Proline:NAD+ 5-oxidoreductase | NAD + L-Proline <=> NADH + 2 H+ + 1-Pyrroline-5-carboxylate | cytosol | 1.5.1.2 | WP_118225102.1 | -
proline racemase | L-Proline <=> D-Proline | cytosol | 5.1.1.4 | NQ508_RS02265 | -
5-Aminopentanoate:lipoate oxidoreductase (cyclizing) | 5-Aminopentanoate + Lipoate <=> D-Proline + Dihydrolipoate | cytosol | 1.21.4.1, 1.4.1.12 | WP_055214632.1 or WP_117597706.1 or WP_028088466.1 or WP_055214632.1 or WP_117597706.1 or WP_028088466.1 or WP_117597705.1 | -
Carbamoyl-phosphate:L-ornithine carbamoyltransferase | Ornithine + Carbamoylphosphate => Phosphate + H+ + Citrulline | cytosol | 2.1.3.3 | argF | -
ATP:N-acetyl-L-glutamate 5-phosphotransferase | ATP + N-Acetyl-L-glutamate <=> n-acetylglutamyl-phosphate + ADP | cytosol | 2.7.2.8 | WP_028088318.1 | -
N-acetyl-L-glutamate-5-semialdehyde:NADP+ 5-oxidoreductase (phosphrylating) | NADPH + H+ + n-acetylglutamyl-phosphate => NADP + Phosphate + 2-Acetamido-5-oxopentanoate | cytosol | 1.2.1.38 | WP_117598616.1 | -
4-Aminobutyraldehyde:NAD+ oxidoreductase | 4-Aminobutanal + H2O + NADP => GABA + NADPH + 2 H+ | cytosol | 1.2.1.3 | WP_253583575.1 | -
4-aminobutanal:NAD+ 1-oxidoreductase | H2O + NAD + 4-Aminobutanal => NADH + 2 H+ + GABA | cytosol | 1.2.1.-, 1.2.1.19, 1.2.1.3 | WP_253583575.1 | -
Urea-1-carboxylate amidohydrolase | Allophanate + H2O + 3 H+ => 2 CO2 + 2 NH3 | cytosol | 3.5.1.54 | WP_117597733.1 | -
L-glutamate 5-semialdehyde dehydratase (spontaneous) | L-Glutamate5-semialdehyde => H2O + H+ + 1-Pyrroline-5-carboxylate | cytosol | - | - | -